195.3313 (emmamglass/PATHGENN): genome-scale metabolic model of Campylobacter coli
File 195.3313.sbml in the GitHub repository emmamglass/PATHGENN.

The model has 861 reactions, 945 metabolites and 594 genes. Metabolites by compartment: cytosol 906, extracellular 39.
The model file names no subsystems; reactions are grouped by the subsystem or pathway that their identifiers have in BiGG, VMH, KEGG or MetaCyc, so a group may be only a fragment of its pathway.

Subsystems (reactions, genes):
- Reactions with no subsystem: 86, 83
- Purine metabolism: 62, 59
- Exchange and demand reactions: 46, 0
- Fatty acid biosynthesis: 40, 13
- Pyrimidine metabolism: 34, 29
- Transport: 34, 0
- Arginine and proline metabolism: 23, 22
- Cysteine and methionine metabolism: 22, 20
- Lipopolysaccharide biosynthesis: 19, 22
- Ubiquinone and other terpenoid-quinone biosynthesis: 19, 17
- Amino sugar and nucleotide sugar metabolism: 19, 17
- Phenylalanine, tyrosine and tryptophan biosynthesis: 18, 20
- Glycolysis / Gluconeogenesis: 18, 20
- Glycine, serine and threonine metabolism: 17, 21
- Glycerophospholipid metabolism: 17, 12
- Folate biosynthesis: 17, 17
- Alanine, aspartate and glutamate metabolism: 16, 20
- Valine, leucine and isoleucine biosynthesis: 16, 9
- Porphyrin and chlorophyll metabolism: 15, 16
- Vitamin B6 metabolism: 12, 7
- Pantothenate and CoA biosynthesis: 12, 10
- Lysine biosynthesis: 11, 12
- Terpenoid backbone biosynthesis: 11, 9
- Nicotinate and nicotinamide metabolism: 10, 10
- Thiamine metabolism: 10, 10
- Citrate cycle (TCA cycle): 10, 14
- Pentose phosphate pathway: 10, 12
- Histidine metabolism: 10, 11
- Propanoate metabolism: 10, 10
- Riboflavin metabolism: 8, 7
- Phenylalanine metabolism: 7, 9
- Tryptophan metabolism: 7, 7
- Aminobenzoate degradation: 7, 8
- Pyruvate metabolism: 7, 7
- Biotin metabolism: 7, 7
- One carbon pool by folate: 7, 7
- Sulfur metabolism: 7, 10
- Selenocompound metabolism: 7, 21
- Valine, leucine and isoleucine degradation: 7, 2
- Glyoxylate and dicarboxylate metabolism: 6, 14
- C5-Branched dibasic acid metabolism: 6, 6
- Glutathione metabolism: 6, 6
- Methane metabolism: 6, 7
- Nitrogen metabolism: 6, 12
- Peptidoglycan biosynthesis: 6, 8
- Glucosinolate biosynthesis: 6, 1
- Chlorocyclohexane and chlorobenzene degradation: 5, 1
- Fructose and mannose metabolism: 5, 8
- Streptomycin biosynthesis: 4, 5
- Inositol phosphate metabolism: 4, 4
- Toluene degradation: 4, 5
- D-Glutamine and D-glutamate metabolism: 3, 3
- Glycerolipid metabolism: 3, 5
- Drug metabolism - other enzymes: 3, 4
- D-Alanine metabolism: 3, 4
- Starch and sucrose metabolism: 3, 2
- Nitrotoluene degradation: 3, 2
- Drug metabolism - cytochrome P450: 3, 1
- Carbon fixation in photosynthetic organisms: 3, 3
- Monoterpenoid biosynthesis: 3, 1
- Styrene degradation: 2, 3
- molybdenum cofactor biosynthesis: 2, 6
- Aminoacyl-tRNA biosynthesis: 2, 3
- Phenylpropanoid biosynthesis: 2, 1
- beta-Alanine metabolism: 2, 3
- Tyrosine metabolism: 2, 2
- Benzoate degradation: 2, 3
- Fluorobenzoate degradation: 2, 1
- Cyanoamino acid metabolism: 2, 1
- Chloroalkane and chloroalkene degradation: 2, 3
- Taurine and hypotaurine metabolism: 2, 2
- Ether lipid metabolism: 2, 1
- Naphthalene degradation: 2, 1
- Ascorbate and aldarate metabolism: 2, 1
- Sphingolipid metabolism: 1, 1
- Steroid hormone biosynthesis: 1, 1
- S-methyl-5'-thioadenosine degradation III: 1, 1
- Galactose metabolism: 1, 2
- Kdo transfer to lipid IVA III (Chlamydia): 1, 3
- Biosynthesis of unsaturated fatty acids: 1, 5
- Xylene degradation: 1, 2
- trehalose degradation I (low osmolarity): 1, 1
- Butirosin and neomycin biosynthesis: 1, 1
- Caprolactam degradation: 1, 1
- acetyl-CoA fermentation to butanoate II: 1, 1
- beta-alanine biosynthesis II: 1, 2
- Metabolism of xenobiotics by cytochrome P450: 1, 1
- Fatty Acid Degradation: 1, 1
- Retinol metabolism: 1, 1
- superpathway of seleno-compound metabolism: 1, 1
- Polyketide sugar unit biosynthesis: 1, 1
- base-degraded thiamine salvage: 1, 1
- N-Glycan biosynthesis: 1, 1
- cyanate degradation: 1, 1
- Limonene and pinene degradation: 1, 1
- superpathway of (Kdo)2-lipid A biosynthesis: 1, 1
- Penicillin and cephalosporin biosynthesis: 1, 1
- Pentose and glucuronate interconversions: 1, 1
- Biosynthesis of ansamycins: 1, 1
- C4 photosynthetic carbon assimilation cycle, NAD-ME type: 1, 0
- iron reduction and absorption: 1, 0

Biomass reaction Biomass Reaction: 0.4 Protein biosynthesis + 0.15 RNA transcription + 0.05 DNA replication + 0.05 Lipid + 0.2 Cofactor Pool + 20 H2O + 20 ATP => Biomass + 20 ADP + 20 Phosphate